One subsystem of KBase model GCF_001465295.1, a genome-scale metabolic model of Pseudoalteromonas translucida KMM 520: 4 reactions and 3 genes.
The model file names no subsystems; reactions are grouped by the subsystem or pathway that their identifiers have in BiGG, VMH, KEGG or MetaCyc, so a group may be only a fragment of its pathway.

1. nitric-oxide:oxidized azurin oxidoreductase, EC 1.7.2.1
   H2O + NO + Oxidized azurin <-> 2 H+ + Nitrite + Reduced azurin  (cytosol)
   Genes: PTRA_RS08060
   KEGG R00785

2. carbonate hydro-lyase (carbon-dioxide-forming), EC 4.2.1.1
   H+ + H2CO3 <-> H2O + CO2  (cytosol)
   Genes: PTRA_RS14390
   KEGG R00132

3. nitric oxide, NAD(P)H2:oxygen oxidoreductase, EC 1.14.12.17
   NADH + 2 O2 + 2 NO <-> NAD + H+ + 2 Nitrate  (cytosol)
   Genes: PTRA_RS14955
   KEGG R05724

4. nitric oxide, NADPH2:oxygen oxidoreductase, EC 1.14.12.17
   NADPH + 2 O2 + 2 NO <-> NADP + H+ + 2 Nitrate  (cytosol)
   Genes: PTRA_RS14955
   KEGG R05725

Genes: PTRA_RS08060, PTRA_RS14390, PTRA_RS14955

Subsystem: Nitrogen metabolism